One subsystem of AGORA2 Bacillus cereus VD131, a genome-scale metabolic model of Bacillus cereus VD131, version 2.01: 19 reactions and 43 genes.

1. Acetyl Coenzyme A C-Acetyltransferase, EC 2.3.1.9
   2 Acetyl-CoA ⇌ Acetoacetyl-CoA + Coenzyme A  (cytosol)
   Genes: IIS_RS04400 or (IIS_RS23385 or IIS_RS02875 or IIS_RS25845) or (WP_000552062.1 or WP_016108905.1 or IIS_RS25845 or WP_001044655.1 or IIS_RS02875 or IIS_RS23385 or WP_001206331.1)

2. anthranilate synthase, EC 4.1.3.27
   chorismate + L-glutamine → anthranilate + L-glutamate + proton + Pyruvate  (cytosol)
   Genes: 1053232.3.1422_1.peg or 1053232.3.1423_2.peg

3. anthranilate phosphoribosyltransferase, EC 2.4.2.18
   anthranilate + 5-Phospho-alpha-D-ribose 1-diphosphate → Diphosphate + N-(5-Phospho-D-ribosyl)anthranilate  (cytosol)
   Genes: 1053232.3.1424_5.peg

4. phosphoribosylanthranilate isomerase, EC 5.3.1.24
   N-(5-Phospho-D-ribosyl)anthranilate ⇌ 1-(2-Carboxyphenylamino)-1-deoxy-D-ribulose 5-phosphate  (cytosol)
   Genes: 1053232.3.1426_6.peg

5. indole-3-glycerol-phosphate synthase, EC 4.1.1.48
   1-(2-Carboxyphenylamino)-1-deoxy-D-ribulose 5-phosphate + proton → C-(3-Indolyl)-glycerol 3-phosphate + Carbon dioxide + Water  (cytosol)
   Genes: 1053232.3.1425_9.peg

6. tryptophan synthase (indoleglycerol phosphate), EC 4.2.1.20
   C-(3-Indolyl)-glycerol 3-phosphate + L-serine → Glyceraldehyde 3-phosphate + Water + L-tryptophan  (cytosol)
   Genes: 1053232.3.1427_11.peg or 1053232.3.1428_10.peg

7. (1S,2R)-1-C-(indol-3-yl)glycerol 3-phosphate, EC 4.2.1.20
   C-(3-Indolyl)-glycerol 3-phosphate ⇌ Glyceraldehyde 3-phosphate + Indole  (cytosol)
   Genes: (IIS_RS12110 and IIS_RS12115) or IIS_RS28160

8. tryptophan synthase (indole), EC 4.2.1.122, 4.2.1.20
   Indole + L-serine → Water + L-tryptophan  (cytosol)
   Genes: (IIS_RS12115 and IIS_RS12110) or IIS_RS28160

9. Tryptophan 2-monooxygenase, EC 1.13.12.3
   O2 + L-tryptophan → Carbon dioxide + Water + Indole-3-acetamide  (cytosol)
   Genes: IIS_RS15750 or IIS_RS15325

10. L-Tryptophan:Oxygen 2, 3-Oxidoreductase (Decyclizing), EC 1.13.11.11, 1.13.11.52
   O2 + L-tryptophan → N-formyl-L-kynurenine  (cytosol)
   Genes: (WP_000661948.1 or IIS_RS19355) or (IIS_RS19355 or WP_000661948.1)

11. N-Formyl-L-Kynurenine Amidohydrolase, EC 3.5.1.9
   N-formyl-L-kynurenine + Water → L-kynurenine + Formate + proton  (cytosol)
   Genes: IIS_RS19360

12. anthranilate synthase 2, EC 4.1.3.27
   chorismate + Ammonium → anthranilate + Water + proton + Pyruvate  (cytosol)
   Genes: (IIS_RS12090 and IIS_RS12085) or (WP_000312644.1 or IIS_RS17265)

13. 5-(2-Formylethyl)-4,6-dihydroxypicolinate: NADP+ Oxidoreductase
   5-(beta-Formylethyl)-4,6-dihydroxypicolinate + Water + Nicotinamide adenine dinucleotide phosphate ⇌ 5-(beta-Carboxyethyl)-4,6-dihydroxypicolinate + 2 proton + Nicotinamide adenine dinucleotide phosphate - reduced  (cytosol)
   Genes: IIS_RS17680 or IIS_RS24420 or WP_000414844.1 or WP_016108382.1

14. 5-(2-Formylethyl)-4,6-dihydroxypicolinate: NAD+ Oxidoreductase
   5-(beta-Formylethyl)-4,6-dihydroxypicolinate + Water + Nicotinamide adenine dinucleotide ⇌ 5-(beta-Carboxyethyl)-4,6-dihydroxypicolinate + 2 proton + Nicotinamide adenine dinucleotide - reduced  (cytosol)
   Genes: WP_016108382.1 or WP_000414844.1 or IIS_RS24420 or IIS_RS17680

15. 3-Hydroxy-L-glutamate 1-carboxy-lyase
   3-Hydroxy-L-glutamate + proton ⇌ 4-Amino-3-hydroxybutanoate + Carbon dioxide  (cytosol)
   Genes: WP_016108394.1

16. 3-Hydroxy-L-Kynurenine Hydrolase, EC 3.7.1.3
   Water + 3-hydroxy-L-kynurenine → 3-hydroxyanthranilate + L-alanine  (cytosol)
   Genes: WP_000276279.1 or IIS_RS19365

17. Catalase, EC 1.11.1.6
   2 3-hydroxyanthranilate + 4 O2 → Cinnavalininate + 2 Hydrogen peroxide + 4 proton + 2 superoxide  (cytosol)
   Genes: IIS_RS11695 or WP_001069169.1 or WP_016107132.1 or WP_016108660.1 or IIS_RS01985 or IIS_RS20640

18. Picolinic Acid Decarboxylase, EC 4.1.1.45
   cis,cis-2-amino-3-(3-oxoprop-1-enyl)but-2-enedioate + proton → 2-aminomuconate 6-semialdehyde(1-) + Carbon dioxide  (cytosol)
   Genes: WP_000108810.1

19. serotonin O-methyltransferase
   5-Methyltetrahydrofolate + Serotonin ⇌ 5-Methoxytryptamine + proton + 5,6,7,8-Tetrahydrofolate  (cytosol)
   Genes: IIS_RS11960 or WP_016108015.1

Genes: IIS_RS04400, IIS_RS23385, IIS_RS02875, IIS_RS25845, WP_000552062.1, WP_016108905.1, WP_001044655.1, WP_001206331.1, 1053232.3.1424_5.peg, 1053232.3.1422_1.peg, 1053232.3.1423_2.peg, IIS_RS12090, IIS_RS12085, WP_000312644.1, IIS_RS17265, IIS_RS17680, IIS_RS24420, WP_000414844.1, WP_016108382.1, IIS_RS19360, WP_016108394.1, WP_000276279.1, IIS_RS19365, IIS_RS11695, WP_001069169.1, WP_016107132.1, WP_016108660.1, IIS_RS01985, IIS_RS20640, 1053232.3.1425_9.peg, IIS_RS15750, IIS_RS15325, WP_000108810.1, 1053232.3.1426_6.peg, IIS_RS11960, WP_016108015.1, WP_000661948.1, IIS_RS19355, 1053232.3.1427_11.peg, 1053232.3.1428_10.peg, IIS_RS12115, IIS_RS12110, IIS_RS28160

Subsystem: Tryptophan metabolism